A KEGG organism pathway
Organism: Sphingomonas sp. LM7 (Prokaryotes > Bacteria > Alphaproteobacteria > Sphingomonas)
The steps and any description are KEGG's general ones. This genome's genes are matched to them by orthology.

[Interactions and regulation (reference wiring, genes placed by orthology)]
  BXU08_07815 [crp] induces expression of BXU08_09235 [zur].

[Genes]
  BXU08_04900: RNA-binding protein hfq [K03666]
  BXU08_02970: anthranilate synthase component I [K01657; EC 4.1.3.27]
  BXU08_02960: aminodeoxychorismate/anthranilate synthase component II [K01658; EC 4.1.3.27]
  BXU08_05395: 3-deoxy-7-phosphoheptulonate synthase [K01626; EC 2.5.1.54]
  BXU08_06775: DNA-binding response regulator [K07667]
  BXU08_12985: dicarboxylate--CoA ligase PimA [K01897; EC 6.2.1.3]
  BXU08_17135: long-chain fatty acid--CoA ligase [K01897; EC 6.2.1.3]
  BXU08_07815: hypothetical protein [K10914]
  BXU08_09235: transcriptional repressor [K09823]
  BXU08_14410: GTP cyclohydrolase II [K01497; EC 3.5.4.25]
  BXU08_14020: riboflavin biosynthesis protein RibD [K11752; EC 3.5.4.26, 1.1.1.193]
  BXU08_07660: hypothetical protein [K09936]
  BXU08_03625: transporter [K18139]
  BXU08_13480: multidrug transporter [K18139]
  BXU08_18115: transporter [K18139]
  BXU08_19025: ABC transporter substrate-binding protein [K02035]
  BXU08_00095: membrane protein insertase YidC [K03217]
  BXU08_00660: preprotein translocase subunit SecE [K03073]
  BXU08_06115: preprotein translocase subunit SecG [K03075]
  BXU08_18700: preprotein translocase subunit SecY [K03076]
  BXU08_11680: preprotein translocase subunit YajC [K03210]
  BXU08_02750: preprotein translocase subunit SecA [K03070; EC 7.4.2.8]
  BXU08_01950: signal recognition particle-docking protein FtsY [K03110]
  BXU08_00035: protein-export chaperone SecB [K03071]
  BXU08_01970: signal recognition particle protein [K03106; EC 3.6.5.4]

The pathway described above: Quorum sensing - Sphingomonas sp. LM7
KEGG pathway splm02024
Class: Cellular Processes > Cellular community - prokaryotes
